Valine, leucine and isoleucine degradation in Methanospirillum hungatei JF-1 (strain ATCC 27890 / DSM 864 / NBRC 100397 / JF-1)
Subsystem of Path2Models BMID000000140674, a genome-scale metabolic model of Methanospirillum hungatei JF-1 (strain ATCC 27890 / DSM 864 / NBRC 100397 / JF-1). It holds 12 reactions and 19 genes.
The model assigns no subsystems; reactions are grouped by the KEGG pathway of their KEGG reaction, so a group may be only a fragment of its pathway. Arrows are two-way because the pipeline did not curate directions.

reaction | equation | compartment | EC | gene rule | PMID
MNXR2982_i: acetyl-CoA:acetoacetyl-CoA C-acetyltransferase (thioester-hydrolysing, carboxymethyl-forming) | H(+) + CoA + (3S)-3-hydroxy-3-methylglutaryl-CoA(5-) ⇌ acetoacetyl-CoA(4-) + H2O + acetyl-CoA(4-) | intracellular | 2.3.3.10, 4.1.3.5 | MHUN_RS00785 | -
MNXR341_i: Acetyl-CoA:acetyl-CoA C-acetyltransferase | CoA + acetoacetyl-CoA(4-) ⇌ 2 acetyl-CoA(4-) | intracellular | 2.3.1.16, 2.3.1.9 | MHUN_RS00780 | -
MNXR5949_i: L-Isoleucine:oxygen oxidoreductase (deaminating) | H2O + L-isoleucine zwitterion + dioxygen ⇌ NH4(+) + hydrogen peroxide + (S)-3-methyl-2-oxovalerate | intracellular | 1.4.3.2 | ilvE | -
MNXR31743_i: L-Isoleucine:2-oxoglutarate aminotransferase | 2-oxoglutarate + L-isoleucine zwitterion ⇌ (S)-3-methyl-2-oxovalerate + L-glutamate | intracellular | 2.6.1.42, 2.6.1.67 | ilvE or MetaCyc_GH0L_686_MONOMER | -
MNXR60447_i: R07603 | 2 H(+) + (S)-3-methyl-2-oxovalerate + Thiamine diphosphate ⇌ CO(2) + 2-Methyl-1-hydroxybutyl-TPP | intracellular | 1.2.4.4 | MHUN_RS13750 | -
MNXR60448_i: R07604 | H(+) + [Dihydrolipoyllysine-residue (2-methylpropanoyl)transferase] S-(2-methylbutanoyl)dihydrolipoyllysine + Thiamine diphosphate ⇌ 2-Methyl-1-hydroxybutyl-TPP + Enzyme N6-(lipoyl)lysine | intracellular | 1.2.4.4 | MHUN_RS13750 | -
MNXR60456_i: enzyme N6-(dihydrolipoyl)lysine:NAD+ oxidoreductase | H(+) + NADH(2-) + Enzyme N6-(lipoyl)lysine ⇌ dihydrolipoylprotein + NAD(+) | intracellular | 1.8.1.4 | MHUN_RS13750 or MHUN_RS00490 or MHUN_RS00495 or MHUN_RS00500 or MHUN_RS00505 or MHUN_RS15635 or MHUN_RS15640 or MHUN_RS02340 or MHUN_RS02345 or MHUN_RS02350 or MHUN_RS02355 or MHUN_RS19240 or MHUN_RS12465 or porA or MHUN_RS12475 | -
MNXR59455_i: (S)-2-methylbutanoyl-CoA:enzyme N6-(dihydrolipoyl)lysine S-(2-methylbutanoyl)transferase | dihydrolipoylprotein + 2-methylbutanoyl-CoA ⇌ CoA + [Dihydrolipoyllysine-residue (2-methylpropanoyl)transferase] S-(2-methylbutanoyl)dihydrolipoyllysine | intracellular | 2.3.1.168 | MHUN_RS13750 | -
MNXR5732_i: L-leucine:NAD+ oxidoreductase (deaminating) | H(+) + NADH(2-) + NH4(+) + 4-methyl-2-oxopentanoate ⇌ L-leucine zwitterion + H2O + NAD(+) | intracellular | 1.4.1.9 | ilvE | -
MNXR31792_i: L-Leucine:2-oxoglutarate aminotransferase | 4-methyl-2-oxopentanoate + L-glutamate ⇌ L-leucine zwitterion + 2-oxoglutarate | intracellular | 2.6.1.42, 2.6.1.6, 2.6.1.67 | ilvE or MetaCyc_GH0L_686_MONOMER | -
MNXR32586_i: L-Valine:2-oxoglutarate aminotransferase | 3-methyl-2-oxobutanoate + L-glutamate ⇌ L-valine zwitterion + 2-oxoglutarate | intracellular | 2.6.1.42, 2.6.1.6 | ilvE or MetaCyc_GH0L_686_MONOMER | -
MNXR14818_i: L-Valine:NAD+ oxidoreductase(deaminating) | H(+) + NADH(2-) + NH4(+) + 3-methyl-2-oxobutanoate ⇌ L-valine zwitterion + H2O + NAD(+) | intracellular | 1.4.1.23, 1.4.1.9 | ilvE | -

Genes: MHUN_RS13750, MHUN_RS00490, MHUN_RS00495, MHUN_RS00500, MHUN_RS00505, MHUN_RS15635, MHUN_RS15640, MHUN_RS02340, MHUN_RS02345, MHUN_RS02350, MHUN_RS02355, MHUN_RS19240, MHUN_RS12465, porA, MHUN_RS12475, MHUN_RS00780, MHUN_RS00785, ilvE, MetaCyc_GH0L_686_MONOMER